Path2Models BMID000000142103: Glyoxylate and dicarboxylate metabolism
Organism: Pasteurella multocida subsp. multocida str. 3480
14 reactions and 16 genes.
The model assigns no subsystems; reactions are grouped by the KEGG pathway of their KEGG reaction, so a group may be only a fragment of its pathway. Arrows are two-way because the pipeline did not curate directions.

reaction | equation | compartment | EC | gene rule | PMID
isocitrate hydro-lyase (cis-aconitate-forming) | H2O + cis-aconitate(3-) <=> isocitrate(3-) | intracellular | 4.2.1.3 | NT08PM_1128 | -
citrate hydro-lyase (cis-aconitate-forming) | H2O + cis-aconitate(3-) <=> citrate | intracellular | 4.2.1.3, 4.2.1.4 | NT08PM_1128 | -
acetyl-CoA:oxaloacetate C-acetyltransferase (thioester-hydrolysing) | H2O + acetyl-CoA(4-) + oxaloacetate <=> H(+) + CoA + citrate | intracellular | 2.3.3.1, 2.3.3.3, 4.1.3.7 | NT08PM_1049 | -
L-Glutamate:ammonia ligase (ADP-forming) | H(+) + L-glutamine zwitterion + ADP + phosphate <=> NH4(+) + ATP + L-glutamate | intracellular | 6.3.1.2 | NT08PM_2292 | -
ATP:(R)-glycerate 3-phosphotransferase | H(+) + 3-phospho-D-glycerate + ADP <=> D-glycerate + ATP | intracellular | 2.7.1.31 | NT08PM_2095 | -
4-hydroxy-2-oxoglutarate glyoxylate-lyase (pyruvate-forming) | pyruvate + glyoxylate <=> 4-hydroxy-2-oxoglutarate(2-) | intracellular | 4.1.1.3, 4.1.2.14, 4.1.3.16 | NT08PM_0301 or NT08PM_1672 | -
10-Formyltetrahydrofolate amidohydrolase | H2O + 10-formyltetrahydrofolate(2-) <=> H(+) + formate + (6S)-5,6,7,8-tetrahydrofolate | intracellular | 3.5.1.10 | NT08PM_0385 | -
Formate:NAD+ oxidoreductase | formate + NAD(+) <=> NADH(2-) + CO(2) | intracellular | 1.2.1.2 | NT08PM_0905 or NT08PM_0906 or NT08PM_0907 or NT08PM_0908 | -
(S)-malate:NAD+ oxidoreductase | H(+) + NADH(2-) + oxaloacetate <=> NAD(+) + (S)-malate | intracellular | 1.1.1.299, 1.1.1.37, 1.1.1.38 | NT08PM_0750 | -
5,10-Methylenetetrahydrofolate:glycine hydroxymethyltransferase | (6R)-5,10-methylenetetrahydrofolate + H2O + glycine <=> L-serine + (6S)-5,6,7,8-tetrahydrofolate | intracellular | 2.1.2.1 | NT08PM_1102 | -
L-Serine:glyoxylate aminotransferase | L-serine + glyoxylate <=> glycine + 3-hydroxypyruvate | intracellular | 2.6.1.45 | NT08PM_1102 | -
hydroxypyruvate aldose-ketose-isomerase | 3-hydroxypyruvate <=> 2-hydroxy-3-oxopropanoate | intracellular | 5.3.1.22 | NT08PM_1656 | -
2-Phosphoglycolate phosphohydrolase | H2O + 2-phosphonatoglycolate(3-) <=> glycolate + phosphate | intracellular | 3.1.3.18 | NT08PM_1957 | -
hydrogen-peroxide:hydrogen-peroxide oxidoreductase | 2 H2O + dioxygen <=> 2 hydrogen peroxide | intracellular | 1.11.1.21, 1.11.1.6 | NT08PM_1361 | -